Lactobacillus fermentum strain 39 (Tjmoutinho/Lactobacillus): Folate biosynthesis
Organism: Limosilactobacillus fermentum
10 reactions and 7 genes.
The model file names no subsystems; reactions are grouped by the subsystem or pathway that their identifiers have in BiGG, VMH, KEGG or MetaCyc, so a group may be only a fragment of its pathway.

- Dihydroneopterin <=> Glycolaldehyde + 6-hydroxymethyl dihydropterin in the cytosol. 2-amino-4-hydroxy-6-(D-erythro-1,2,3-trihydroxypropyl)-7,8-dihydropteridine glycolaldehyde-lyase (EC 4.1.2.25), encoded by 1613__SBML_DOT-SBML_DOT__peg_._1554.
- ATP + 6-hydroxymethyl dihydropterin <=> AMP + H+ + 2-Amino-4-hydroxy-6-hydroxymethyl-7-8-dihydropteridinediphosphate in the cytosol. ATP:2-amino-4-hydroxy-6-hydroxymethyl-7,8-dihydropteridine 6'-pyrophosphotransferase (EC 2.7.6.3), encoded by 1613__SBML_DOT-SBML_DOT__peg_._1555.
- ABEE + 2-Amino-4-hydroxy-6-hydroxymethyl-7-8-dihydropteridinediphosphate => PPi + H+ + Dihydropteroate in the cytosol. 2-amino-4-hydroxy-6-hydroxymethyl-7,8-dihydropteridine-diphosphate:4-aminobenzoate 2-amino-4-hydroxydihydropteridine-6-methenyltransferase (EC 2.5.1.15), encoded by 1613__SBML_DOT-SBML_DOT__peg_._1559 or 1613__SBML_DOT-SBML_DOT__peg_._1142.
- ABEE + 6-hydroxymethyl dihydropterin <=> H2O + Dihydropteroate in the cytosol. 2-amino-4-hydroxy-6-hydroxymethyl-7,8-dihydropteridine:4-aminobenzoate 2-amino-4-hydroxydihydropteridine-6-methenyltransferase (EC 2.5.1.15), encoded by 1613__SBML_DOT-SBML_DOT__peg_._1559 or 1613__SBML_DOT-SBML_DOT__peg_._1142.
- ATP + L-Glutamate + Dihydropteroate => ADP + Phosphate + H+ + Dihydrofolate in the cytosol. 7,8-dihydropteroate:L-glutamate ligase (ADP-forming) (EC 6.3.2.12, 6.3.2.17), encoded by (1613__SBML_DOT-SBML_DOT__peg_._1346 or 1613__SBML_DOT-SBML_DOT__peg_._1557) and (1613__SBML_DOT-SBML_DOT__peg_._1346 or 1613__SBML_DOT-SBML_DOT__peg_._1557).
- H2O + GTP => Formamidopyrimidine nucleoside triphosphate in the cytosol. GTP 8,9-hydrolase (EC 3.5.4.16), encoded by 1613__SBML_DOT-SBML_DOT__peg_._1556.
- H2O + Formamidopyrimidine nucleoside triphosphate <=> Formate + H+ + 2,5-Diaminopyrimidine nucleoside triphosphate in the cytosol. formamidopyrimidine nucleoside triphosphate amidohydrolase (EC 3.5.4.16), encoded by 1613__SBML_DOT-SBML_DOT__peg_._1556.
- 2,5-Diaminopyrimidine nucleoside triphosphate <=> 2,5-Diamino-6-(5'-triphosphoryl-3',4'-trihydroxy-2'-oxopentyl)- amino-4-oxopyrimidine in the cytosol. 2,5-Diaminopyrimidine nucleoside triphosphate mutase (EC 3.5.4.16), encoded by 1613__SBML_DOT-SBML_DOT__peg_._1556.
- 2,5-Diamino-6-(5'-triphosphoryl-3',4'-trihydroxy-2'-oxopentyl)- amino-4-oxopyrimidine => H2O + 7,8-Dihydroneopterin 3'-triphosphate in the cytosol. 2-Amino-4-hydroxy-6-(erythro-1,2,3-trihydroxypropyl) dihydropteridine triphosphate hydrolase (EC 3.5.4.16), encoded by 1613__SBML_DOT-SBML_DOT__peg_._1556.
- ATP + L-Glutamate + Tetrahydrofolate => ADP + Phosphate + H+ + THF-L-glutamate in the cytosol. Tetrahydrofolate:L-glutamate gamma-ligase (ADP-forming) (EC 6.3.2.17), encoded by (1613__SBML_DOT-SBML_DOT__peg_._1346 or 1613__SBML_DOT-SBML_DOT__peg_._1557) and (1613__SBML_DOT-SBML_DOT__peg_._1346 or 1613__SBML_DOT-SBML_DOT__peg_._1557).